# Purine Degradation (SMP0453839)

Organism: Salmonella paratyphi B (strain ATCC BAA-1250 / SPB7)
Category: Metabolite Pathway / Metabolic
Propagated by homology from SMP0001901

## Summary
Pseudouridine is phosphorylated by interacting with atp and a psuK resulting in the release of an ADP, a hydrogen ion and a pseudouridine 5'-phosphate. The latter compound then reacts with water through a pseudouridine 5'-phosphate glycosidase resulting in the release of a uracil and D-ribofuranose 5-phosphate